Sulfur metabolism - Pandoraea pnomenusa 3kgm
KEGG pathway ppk00920
Organism: Pandoraea pnomenusa 3kgm (Prokaryotes > Bacteria > Betaproteobacteria > Pandoraea)
Genes are placed on KEGG's reference pathway by orthology. The organism may not use every step.
Class: Metabolism > Energy metabolism

## Assimilatory sulfate reduction, sulfate => H2S (module M00176, partly present)
1. Sulfate <=> Adenylyl sulfate. ATP + Sulfate <=> Diphosphate + Adenylyl sulfate (R00529, EC 2.7.7.4). Catalysed by sulfate adenylyltransferase subunit 1: U875_17900; sulfate adenylyltransferase subunit 2: U875_17905.
2. Adenylyl sulfate => 3'-Phosphoadenylyl sulfate. Reaction R00509. No gene is listed for this step.
3. 3'-Phosphoadenylyl sulfate => Sulfite. Thioredoxin + 3'-Phosphoadenylyl sulfate <=> Thioredoxin disulfide + Sulfite + Adenosine 3',5'-bisphosphate (R02021, EC 1.8.4.8). Catalysed by phosphoadenosine phosphosulfate reductase: U875_17910.
4. Sulfite <=> Hydrogen sulfide. Hydrogen sulfide + 3 NADP+ + 3 H2O <=> Sulfite + 3 NADPH + 3 H+ (R00858, EC 1.8.1.2). Catalysed by sulfite reductase (NADPH) flavoprotein alpha-component: U875_09830, U875_10605; sulfite reductase (NADPH) hemoprotein beta-component: U875_09395, U875_09825.

## Further reactions
Thiosulfate => Sulfate. Thiosulfate + 5 H2O + 8 Ferricytochrome c <=> 2 Sulfate + 8 Ferrocytochrome c + 10 H+ (R10151). Catalysed by L-cysteine S-thiosulfotransferase: U875_24480; L-cysteine S-thiosulfotransferase: U875_24485; S-sulfosulfanyl-L-cysteine sulfohydrolase: U875_24495; sulfane dehydrogenase subunit SoxC: U875_24455; sulfur-oxidizing protein SoxY: U875_24470; sulfur-oxidizing protein SoxZ: U875_24475.
Sulfite => Sulfate. Sulfite + H2O + 2 Ferricytochrome c <=> Sulfate + 2 Ferrocytochrome c + 2 H+ (R00528, EC 1.8.2.1). Catalysed by sulfite dehydrogenase (cytochrome) subunit A: U875_24315.

## Other genes on the map
U875_13430: sulfate transporter subunit [K23163]
U875_13425: sulfate transporter [K02046]
U875_13415: sulfate ABC transporter ATP-binding protein [K02045; EC 7.3.2.3]
U875_11260: taurine ABC transporter substrate-binding protein [K15551]
U875_20010: taurine ABC transporter substrate-binding protein [K15551]
U875_11255: ABC transporter permease [K15552]
U875_20020: taurine ABC transporter permease [K15552]
U875_20015: nitrate ABC transporter ATP-binding protein [K10831; EC 7.6.2.7]
U875_03995: nitrate ABC transporter substrate-binding protein [K15553]
U875_05185: hypothetical protein [K15553]
U875_14560: ABC transporter substrate-binding protein [K15553]
U875_15695: ABC transporter substrate-binding protein [K15553]
U875_24215: nitrate ABC transporter substrate-binding protein [K15553]
U875_04000: ABC transporter permease [K15554]
U875_05180: hypothetical protein [K15554]
U875_14545: ABC transporter permease [K15554]
U875_24225: ABC transporter permease [K15554]
U875_04005: ABC transporter [K15555; EC 7.6.2.14]
U875_14555: mannosyltransferase [K15555; EC 7.6.2.14]
U875_24220: mannosyltransferase [K15555; EC 7.6.2.14]
U875_24460: cytochrome

## Modules complete in this genome
Sulfur oxidation, SOX system, thiosulfate => sulfate (M00595)
